Cardiolipin Biosynthesis CL(i-13:0/22:0/23:0/23:0) (SMP0339776)

Organism: Mus musculus
Category: Metabolite Pathway / Metabolic

Summary
Cardiolipin (CL) is an important component of the inner mitochondrial membrane where it constitutes about 20% of the total lipid composition. It is essential for the optimal function of numerous enzymes that are involved in mitochondrial energy metabolism (Wikipedia). Cardiolipin biosynthesis occurs mainly in the mitochondria, but there also exists an alternative synthesis route for CDP-diacylglycerol that takes place in the endoplasmic reticulum. This second route may supplement this pathway. All membrane-localized enzymes are coloured dark green in the image. First, dihydroxyacetone phosphate (or glycerone phosphate) from glycolysis is used by the cytosolic enzyme glycerol-3-phosphate dehydrogenase [NAD(+)] to synthesize sn-glycerol 3-phosphate. Second, the mitochondrial outer membrane enzyme glycerol-3-phosphate acyltransferase esterifies an acyl-group to the sn-1 position of sn-glycerol 3-phosphate to form 1-acyl-sn-glycerol 3-phosphate (lysophosphatidic acid or LPA). Third, the enzyme 1-acyl-sn-glycerol-3-phosphate acyltransferase converts LPA into phosphatidic acid (PA or 1,2-diacyl-sn-glycerol 3-phosphate) by esterifying an acyl-group to the sn-2 position of the glycerol backbone. PA is then transferred to the inner mitochondrial membrane to continue cardiolipin synthesis. Fourth, magnesium-dependent phosphatidate cytidylyltransferase catalyzes the conversion of PA into CDP-diacylglycerol. Fifth, CDP-diacylglycerol--glycerol-3-phosphate 3-phosphatidyltransferase synthesizes phosphatidylglycerophosphate (PGP). Sixth, phosphatidylglycerophosphatase and protein-tyrosine phosphatase dephosphorylates PGP to form phosphatidylglycerol (PG). Last, cardiolipin synthase catalyzes the synthesis of cardiolipin by transferring a phosphatidyl group from a second CDP-diacylglycerol to PG. It requires a divalent metal cation cofactor.

References
PMID 3027100, PMID 3755721, PMID 3015943, PMID 1721057, PMID 16682971, PMID 16141072